iCN718 strain model 1413216.3: Alanine and aspartate metabolism
Organism: Acinetobacter baumannii strain 1413216.3
7 reactions and 9 genes.

- L-Alanine + ATP C10H12N5O13P3 + TRNA(Ala) <=> L-Alanyl-tRNA(Ala) + AMP C10H12N5O7P + Diphosphate in the cytosol. Alanyl-tRNA synthetase (EC 6.1.1.7), encoded by ABAYE2595.
- L-Aspartyl-tRNA(Asn) + ATP C10H12N5O13P3 + L-Glutamine + H2O <=> ADP C10H12N5O10P2 + L-Asparaginyl-tRNA(Asn) + L-Glutamate + H+ + Phosphate in the cytosol. Aspartyl-tRNA(Asn) amidotransferase (EC 6.3.5.6), encoded by gatB [ABAYE0697] and ABAYE0698 and ABAYE0699.
- 2-Oxoglutarate + L-Aspartate <=> L-Glutamate + Oxaloacetate in the cytosol. Aspartate transaminase (EC 2.6.1.1), encoded by ABAYE0951.
- L-Carnosine + H2O => Beta-Alanine + L-Histidine in the cytosol. Nalpha-(beta-alanyl)-L-histidine hydrolase IR, encoded by ABAYE1209.
- L-Aspartate + ATP C10H12N5O13P3 + TRNA(Asp) => AMP C10H12N5O7P + L-Aspartyl-tRNA(Asp) + Diphosphate in the cytosol. Aspartyl-tRNA synthetase (EC 6.1.1.12, 6.1.1.23), encoded by ABAYE0588.
- L-Aspartate + ATP C10H12N5O13P3 + L-Glutamine + H2O => AMP C10H12N5O7P + L-Asparagine + L-Glutamate + H+ + Diphosphate in the cytosol. Asparagine synthase (glutamine-hydrolysing) (EC 6.3.5.4), no gene assigned.
- L-Asparagine + H2O => L-Aspartate + Ammonium in the cytosol. L-asparaginase (EC 3.5.1.1, 3.5.1.38, 3.5.5.4), encoded by ABAYE3351 or ABAYE2188.

Genes: ABAYE0951, ABAYE0588, ABAYE2595, ABAYE3351, ABAYE2188, gatB, ABAYE0698, ABAYE0699, ABAYE1209